A KEGG organism pathway
Organism: Campylobacter coli RM5611 (Prokaryotes > Bacteria > Campylobacterota > Campylobacter)
The steps and any description are KEGG's general ones. This genome's genes are matched to them by orthology.

## Reaction sequence 1
1. L-Glutamate => L-Glutamyl-tRNA(Glu). tRNA(Glu) + L-Glutamate + ATP <=> L-Glutamyl-tRNA(Glu) + Diphosphate + AMP (R05578, EC 6.1.1.17). Catalysed by glutamyl-tRNA synthetase: YSU_04825, YSU_02445.
2. L-Glutamyl-tRNA(Glu) => (S)-4-Amino-5-oxopentanoate. L-Glutamyl-tRNA(Glu) + NADPH + H+ <=> (S)-4-Amino-5-oxopentanoate + tRNA(Glu) + NADP+ (R04109, EC 1.2.1.70). Catalysed by glutamyl-tRNA reductase: YSU_06155.
3. (S)-4-Amino-5-oxopentanoate => 5-Aminolevulinate. 5-Aminolevulinate <=> (S)-4-Amino-5-oxopentanoate (R02272, EC 5.4.3.8). Catalysed by glutamate-1-semialdehyde 2,1-aminomutase: YSU_04785.
4. 5-Aminolevulinate => Porphobilinogen. 2 5-Aminolevulinate <=> Porphobilinogen + 2 H2O (R00036, EC 4.2.1.24). Catalysed by porphobilinogen synthase: YSU_04100.
5. Porphobilinogen => Hydroxymethylbilane. 4 Porphobilinogen + H2O <=> Hydroxymethylbilane + 4 Ammonia (R00084, EC 2.5.1.61). Catalysed by hydroxymethylbilane synthase: YSU_06140.
6. Hydroxymethylbilane => Uroporphyrinogen III. Hydroxymethylbilane <=> Uroporphyrinogen III + H2O (R03165, EC 4.2.1.75). Catalysed by uroporphyrinogen-III synthase: YSU_03620.
7. Uroporphyrinogen III => Coproporphyrinogen III. Uroporphyrinogen III <=> Coproporphyrinogen III + 4 CO2 (R03197, EC 4.1.1.37). Catalysed by uroporphyrinogen decarboxylase: YSU_02725.
8. Coproporphyrinogen III => Protoporphyrinogen IX. Coproporphyrinogen III + 2 S-Adenosyl-L-methionine <=> Protoporphyrinogen IX + 2 CO2 + 2 L-Methionine + 2 5'-Deoxyadenosine (R06895, EC 1.3.98.3). Catalysed by oxygen-independent coproporphyrinogen III oxidase: YSU_04115.
9. Protoporphyrinogen IX => Protoporphyrin. Protoporphyrinogen IX + 3 Acceptor <=> Protoporphyrin + 3 Reduced acceptor (R12605, EC 1.3.99.-). Catalysed by protoporphyrinogen IX oxidase: YSU_07075.
10. Protoporphyrin => Heme. Protoporphyrin + Fe2+ <=> Heme + 2 H+ (R00310, EC 4.98.1.1). Catalysed by protoporphyrin/coproporphyrin ferrochelatase: YSU_06340.

## Further reactions
Coproporphyrin III => Fe-coproporphyrin III. Fe-coproporphyrin III + 2 H+ <=> Coproporphyrin III + Fe2+ (R11329, EC 4.99.1.9). Catalysed by protoporphyrin/coproporphyrin ferrochelatase: YSU_06340.
Uroporphyrinogen I => Coproporphyrinogen I. Uroporphyrinogen I <=> Coproporphyrinogen I + 4 CO2 (R04972, EC 4.1.1.37). Catalysed by uroporphyrinogen decarboxylase: YSU_02725.
Heme => Biliverdin-IX-delta + Fe2+. Heme + 3 Reduced acceptor + 3 Oxygen <=> Biliverdin-IX-delta + CO + Fe2+ + 3 Acceptor + 3 H2O (R11816, EC 1.14.99.58). Catalysed by heme oxygenase (biliverdin-IX-beta and delta-forming): YSU_00790.
Heme => Biliverdin-IX-beta + Fe2+. Heme + 3 Reduced acceptor + 3 Oxygen <=> Biliverdin-IX-beta + CO + Fe2+ + 3 Acceptor + 3 H2O (R11817, EC 1.14.99.58). Catalysed by heme oxygenase (biliverdin-IX-beta and delta-forming): YSU_00790.

The pathway described above: Porphyrin metabolism - Campylobacter coli RM5611
KEGG pathway ccoi00860
Class: Metabolism > Metabolism of cofactors and vitamins

Porphyrins are a group of chemical compounds with the backbone ring structure consisting of four linked pyrrole units. Metal complexes of porphyrins, as well as those of corrinoids with the one-carbon shorter ring structure, play important biological roles. They include iron-containing heme, magnesium-containing chlorophyll, nickel-containing coenzyme F430 and cobalt-containing cobamide (such as vitamin B12 coenzyme) as shown in this map.

## Modules complete in this genome
Heme biosynthesis, plants and bacteria, glutamate => heme (M00121)
